Pathway: Exopolysaccharide biosynthesis - Alcaligenes faecalis JQ135
KEGG pathway afq00543
Organism: Alcaligenes faecalis JQ135 (Prokaryotes > Bacteria > Betaproteobacteria > Alcaligenes)
Genes are placed on KEGG's reference pathway by orthology. The organism may not use every step.
Class: Metabolism > Glycan biosynthesis and metabolism

Genes:
pgaC (AFA_08835): poly-beta-1,6 N-acetyl-D-glucosamine synthase [K11936; EC 2.4.1.-]
pgaD (AFA_08830): poly-beta-1,6-N-acetyl-D-glucosamine biosynthesis protein PgaD [K11937]
AFA_13045: serine acetyltransferase [K00640; EC 2.3.1.30]
